One subsystem of Model Exported from COBRA Toolbox (emilpaulitz/PCM), a genome-scale metabolic model of an organism or community that the file does not name: 4 reactions and 2 genes.

- 2 H+, proton + Chorismate + 2.85024 prot_Q9M9V6 → Isochorismate in the chloroplast. chorismate hydroxymutase (EC 5.4.4.2), encoded by At1g18870.
- Isochorismate + 9.62747 prot_Q9M9V6 → 2 H+, proton + Chorismate in the chloroplast. chorismate hydroxymutase (reversible) (EC 5.4.4.2), encoded by At1g18870.
- 2 H+, proton + Chorismate + 2.85887 prot_Q9S7H8 → Isochorismate in the chloroplast. chorismate hydroxymutase (EC 5.4.4.2), encoded by At1g74710.
- Isochorismate + 9.65664 prot_Q9S7H8 → 2 H+, proton + Chorismate in the chloroplast. chorismate hydroxymutase (reversible) (EC 5.4.4.2), encoded by At1g74710.

Subsystem: MetaCyc:salicylate biosynthesis I